# Biosynthesis of secondary metabolites - Piliocolobus tephrosceles (Ugandan red Colobus) (part 3 of 3)
KEGG pathway pteh01110
Organism: Piliocolobus tephrosceles (Ugandan red Colobus) (Eukaryotes > Animals > Mammals > Primates)
Derived from the reference map by orthology, which does not show that the pathway is active here.

Further reactions:
N6-(L-1,3-Dicarboxypropyl)-L-lysine <=> L-Lysine. N6-(L-1,3-Dicarboxypropyl)-L-lysine + NADP+ + H2O <=> L-Lysine + 2-Oxoglutarate + NADPH + H+ (R00716, EC 1.5.1.8). Catalysed by alpha-aminoadipic semialdehyde synthase: 111550222, 113219515.
L-2-Aminoadipate <=> L-2-Aminoadipate 6-semialdehyde. L-2-Aminoadipate 6-semialdehyde + NAD+ + H2O <=> L-2-Aminoadipate + NADH + H+ (R03102, EC 1.2.1.31). Catalysed by aldehyde dehydrogenase family 7 member A1: ALDH7A1.
L-2-Aminoadipate <=> L-2-Aminoadipate 6-semialdehyde. L-2-Aminoadipate 6-semialdehyde + NADP+ + H2O <=> L-2-Aminoadipate + NADPH + H+ (R03103, EC 1.2.1.31). Catalysed by aldehyde dehydrogenase family 7 member A1: ALDH7A1.
Cephalosporin C <=> (7R)-7-(5-Carboxy-5-oxopentanoyl)aminocephalosporinate. Cephalosporin C + H2O + Oxygen <=> (7R)-7-(5-Carboxy-5-oxopentanoyl)aminocephalosporinate + Ammonia + Hydrogen peroxide (R07400, EC 1.4.3.3). Catalysed by D-amino-acid oxidase: DAO (111531611).
S-Adenosyl-L-methionine <=> S-Adenosylmethioninamine. S-Adenosyl-L-methionine + H+ <=> S-Adenosylmethioninamine + CO2 (R00178, EC 4.1.1.50). Catalysed by S-adenosylmethionine decarboxylase: AMD1 (111538571).
L-Arginine <=> Urea + L-Ornithine. L-Arginine + H2O <=> L-Ornithine + Urea (R00551, EC 3.5.3.1). Catalysed by arginase: ARG2 (111519989), ARG1 (111554881).
L-Arginine <=> L-Citrulline. 2 L-Arginine + 4 Oxygen + 3 NADPH + 3 H+ <=> 2 Nitric oxide + 2 L-Citrulline + 3 NADP+ + 4 H2O (R00557, EC 1.14.13.39). Catalysed by nitric-oxide synthase, brain: NOS1 (111537519); nitric-oxide synthase, inducible: NOS2 (111520811); nitric-oxide synthase, endothelial: NOS3 (111551457).
L-Arginine <=> Agmatine. L-Arginine <=> Agmatine + CO2 (R00566, EC 4.1.1.19). Catalysed by arginine decarboxylase: AZIN2 (111555826).
Propanoyl-CoA <=> (S)-Methylmalonyl-CoA. ATP + Propanoyl-CoA + HCO3- <=> ADP + Orthophosphate + (S)-Methylmalonyl-CoA (R01859, EC 6.4.1.3). Catalysed by propionyl-CoA carboxylase alpha subunit: PCCA (111546555); propionyl-CoA carboxylase beta subunit: PCCB (111523374).
Isocitrate <=> 2-Oxoglutarate. Isocitrate + NAD+ <=> 2-Oxoglutarate + CO2 + NADH + H+ (R00709, EC 1.1.1.41). Catalysed by isocitrate dehydrogenase (NAD+): IDH3A (111529635), 111532890, IDH3B (111548088).
Isocitrate <=> Oxalosuccinate. Isocitrate + NADP+ <=> Oxalosuccinate + NADPH + H+ (R01899, EC 1.1.1.42). Catalysed by isocitrate dehydrogenase: IDH2 (111522879), IDH1 (111547865).
Oxalosuccinate <=> 2-Oxoglutarate. Oxalosuccinate <=> 2-Oxoglutarate + CO2 (R00268, EC 1.1.1.42). Catalysed by isocitrate dehydrogenase: IDH2, IDH1.
(S)-Malate <=> Fumarate. (S)-Malate <=> Fumarate + H2O (R01082, EC 4.2.1.2). Catalysed by fumarate hydratase, class II: FH (111545225).
D-Glucose 1-phosphate <=> alpha-D-Glucose 6-phosphate (R00959, EC 5.4.2.2). Catalysed by phosphoglucomutase: PGM1 (111541435); phosphoglucomutase / phosphopentomutase: PGM2 (111550857).
alpha-D-Glucose 6-phosphate <=> beta-D-Glucose 6-phosphate (R02739, EC 5.3.1.9). Catalysed by glucose-6-phosphate isomerase: GPI (111553900).
beta-D-Glucose 6-phosphate <=> D-Glucono-1,5-lactone 6-phosphate. beta-D-Glucose 6-phosphate + NADP+ <=> D-Glucono-1,5-lactone 6-phosphate + NADPH + H+ (R02736, EC 1.1.1.363, 1.1.1.49). Catalysed by hexose-6-phosphate dehydrogenase: H6PD (111544637).
D-Glucono-1,5-lactone 6-phosphate <=> 6-Phospho-D-gluconate. D-Glucono-1,5-lactone 6-phosphate + H2O <=> 6-Phospho-D-gluconate (R02035, EC 3.1.1.31). Catalysed by 6-phosphogluconolactonase: PGLS (111554304); hexose-6-phosphate dehydrogenase: H6PD.
6-Phospho-D-gluconate <=> D-Ribulose 5-phosphate. 6-Phospho-D-gluconate + NADP+ <=> D-Ribulose 5-phosphate + CO2 + NADPH + H+ (R01528, EC 1.1.1.44). Catalysed by 6-phosphogluconate dehydrogenase: PGD (113219516).
6-Phospho-D-gluconate <=> D-Ribulose 5-phosphate. 6-Phospho-D-gluconate + NAD+ <=> D-Ribulose 5-phosphate + CO2 + NADH + H+ (R10221, EC 1.1.1.343). Catalysed by 6-phosphogluconate dehydrogenase: PGD.
alpha-D-Glucose 6-phosphate <=> beta-D-Fructose 6-phosphate (R02740, EC 5.3.1.9). Catalysed by glucose-6-phosphate isomerase: GPI.
alpha-D-Glucose 6-phosphate <=> D-Fructose 6-phosphate (R13199, EC 5.3.1.9). Catalysed by glucose-6-phosphate isomerase: GPI.
D-Glucose 1-phosphate <=> D-Glucose 6-phosphate (R08639, EC 5.4.2.2). Catalysed by phosphoglucomutase: PGM1.
D-Glucose 6-phosphate <=> D-Glucose. ATP + D-Glucose <=> ADP + D-Glucose 6-phosphate (R00299, EC 2.7.1.1, 2.7.1.2). Catalysed by hexokinase: HK3 (111521608), HK2 (111523396), HKDC1 (111537778), HK1 (111537910); glucokinase: GCK (111552288).
D-Glucono-1,5-lactone <=> D-Gluconic acid. D-Glucono-1,5-lactone + H2O <=> D-Gluconic acid (R01519, EC 3.1.1.17). Catalysed by gluconolactonase: RGN (111533660).
D-Gluconic acid <=> 6-Phospho-D-gluconate. ATP + D-Gluconic acid <=> ADP + 6-Phospho-D-gluconate (R01737, EC 2.7.1.12). Catalysed by gluconokinase: IDNK (111543385).
D-Glucose 6-phosphate <=> D-Glucose. D-Glucose 6-phosphate + H2O <=> D-Glucose + Orthophosphate (R00303, EC 3.1.3.9). Catalysed by glucose-6-phosphatase: G6PC2 (111524520), G6PC3 (111525832), G6PC1 (111537261).
D-Glucose 6-phosphate <=> D-Fructose 6-phosphate (R00771, EC 5.3.1.9). Catalysed by glucose-6-phosphate isomerase: GPI.
D-Glucose 6-phosphate <=> 1D-myo-Inositol 3-phosphate (R07324, EC 5.5.1.4). Catalysed by myo-inositol-1-phosphate synthase: ISYNA1 (111554354).
1D-myo-Inositol 3-phosphate <=> myo-Inositol. 1D-myo-Inositol 3-phosphate + H2O <=> myo-Inositol + Orthophosphate (R01187, EC 3.1.3.25). Catalysed by myo-inositol-1(or 4)-monophosphatase: 111553142, IMPA2 (111553613).
Starch <=> D-Glucose 1-phosphate. Starch + Orthophosphate <=> Amylose + D-Glucose 1-phosphate (R02111, EC 2.4.1.1). Catalysed by glycogen phosphorylase: PYGM (111522361), PYGB (111527257), PYGL (111549438); glycogen debranching enzyme: AGL (111525759).
Starch <=> Maltose + Dextrin. Starch <=> Dextrin + Maltose (R02112, EC 3.2.1.1). Catalysed by alpha-amylase: AMY2B (111525477).
Maltodextrin <=> Maltose. Maltodextrin + H2O <=> Maltose (R11262, EC 3.2.1.1). Catalysed by alpha-amylase: AMY2B.
alpha,alpha-Trehalose <=> D-Glucose. alpha,alpha-Trehalose + H2O <=> 2 D-Glucose (R00010, EC 3.2.1.28). Catalysed by alpha,alpha-trehalase: TREH (111540327).
Succinate <=> Succinyl-CoA. GTP + Succinate + CoA <=> GDP + Orthophosphate + Succinyl-CoA (R00432, EC 6.2.1.4). Catalysed by succinyl-CoA synthetase alpha subunit: SUCLG1 (111551105); succinyl-CoA synthetase beta subunit: SUCLA2 (111522995), SUCLG2 (111533495).
Succinate <=> Succinyl-CoA. ITP + Succinate + CoA <=> IDP + Orthophosphate + Succinyl-CoA (R00727, EC 6.2.1.4). Catalysed by succinyl-CoA synthetase alpha subunit: SUCLG1; succinyl-CoA synthetase beta subunit: SUCLA2, SUCLG2.
Succinate <=> Fumarate. Quinone + Succinate <=> Hydroquinone + Fumarate (R02164, EC 1.3.5.1). Catalysed by succinate dehydrogenase (ubiquinone) flavoprotein subunit: 111527218, 111552720, 113223448, 113223449; succinate dehydrogenase (ubiquinone) iron-sulfur subunit: SDHB (111547766); succinate dehydrogenase (ubiquinone) cytochrome b560 subunit: 111521178, SDHC (111543913); succinate dehydrogenase (ubiquinone) membrane anchor subunit: SDHD (111540134).
L-Threonine <=> Glycine. L-Threonine <=> Glycine + Acetaldehyde (R00751, EC 4.1.2.48). Catalysed by threonine aldolase: 111542351.
L-Threonine <=> 2-Oxobutanoate. L-Threonine <=> 2-Oxobutanoate + Ammonia (R00996, EC 4.3.1.19). Catalysed by L-serine/L-threonine ammonia-lyase: SDS, SDSL.
Fe-coproporphyrin III <=> Coproporphyrin III. Fe-coproporphyrin III + 2 H+ <=> Coproporphyrin III + Fe2+ (R11329, EC 4.99.1.9). Catalysed by protoporphyrin/coproporphyrin ferrochelatase: FECH.
Aminofructose 6-phosphate <=> Iminoerythrose 4-phosphate. Aminofructose 6-phosphate + D-Ribose 5-phosphate <=> Iminoerythrose 4-phosphate + Sedoheptulose 7-phosphate (R06590, EC 2.2.1.1). Catalysed by transketolase: TKT, TKTL1, TKTL2.
Cadaverine <=> 5-Aminopentanal. Cadaverine + H2O + Oxygen <=> 5-Aminopentanal + Ammonia + Hydrogen peroxide (R06740, EC 1.4.3.21). Catalysed by primary-amine oxidase: AOC3, AOC2.
AMP <=> ADP. ADP + H2O <=> AMP + Orthophosphate (R00122, EC 3.6.1.5). Catalysed by apyrase: ENTPD1, ENTPD8, ENTPD3.
AMP <=> ADP. ATP + AMP <=> 2 ADP (R00127, EC 2.7.4.3). Catalysed by adenylate kinase: AK8 (111523989), AK7 (111538141), AK5 (111540705), AK4 (111541352), AK1 (111545894), AK2 (111555825); adenylate kinase: AK6 (111539946); adenylate/nucleoside-diphosphate kinase: AK9.
AMP <=> IMP. AMP + H2O <=> IMP + Ammonia (R00181, EC 3.5.4.6). Catalysed by AMP deaminase: AMPD3 (111524712), AMPD1 (111549620), AMPD2 (111555989).
IMP <=> 1-(5'-Phosphoribosyl)-5-formamido-4-imidazolecarboxamide. IMP + H2O <=> 1-(5'-Phosphoribosyl)-5-formamido-4-imidazolecarboxamide (R01127, EC 3.5.4.10). Catalysed by phosphoribosylaminoimidazolecarboxamide formyltransferase / IMP cyclohydrolase: ATIC (111548146).
IMP <=> Xanthosine 5'-phosphate. IMP + NAD+ + H2O <=> Xanthosine 5'-phosphate + NADH + H+ (R01130, EC 1.1.1.205). Catalysed by IMP dehydrogenase: 111524798, 111536323, IMPDH1 (111550178), IMPDH2 (111555451).
Xanthosine 5'-phosphate <=> Xanthine. Xanthosine 5'-phosphate + Diphosphate <=> Xanthine + 5-Phospho-alpha-D-ribose 1-diphosphate (R02142, EC 2.4.2.8). Catalysed by hypoxanthine phosphoribosyltransferase: HPRT1 (111531566).
Xanthosine 5'-phosphate <=> Xanthosine. Xanthosine 5'-phosphate + H2O <=> Xanthosine + Orthophosphate (R02719, EC 3.1.3.5). Catalysed by 5'-nucleotidase: NT5DC4 (111528234), NT5M (111529219), NT5C1B (111532263), NT5C2 (111538860), NT5C (111542437), NT5C1A (111548836); 5'-nucleotidase: NT5E (111538046).
Xanthosine <=> Xanthine. Xanthosine + Orthophosphate <=> Xanthine + alpha-D-Ribose 1-phosphate (R02297, EC 2.4.2.1). Catalysed by purine-nucleoside phosphorylase: PNP (111522557).
AMP <=> ADP. Nucleoside triphosphate + AMP <=> NDP + ADP (R00333, EC 2.7.4.10). Catalysed by nucleoside-triphosphate--adenylate kinase: AK3 (111543305).
L-Asparagine <=> L-Aspartate. L-Asparagine + H2O <=> L-Aspartate + Ammonia (R00485, EC 3.5.1.1). Catalysed by L-asparaginase / beta-aspartyl-peptidase: ASRGL1 (111524332), 111547926.
Sulfate <=> Adenylyl sulfate. ATP + Sulfate <=> Diphosphate + Adenylyl sulfate (R00529, EC 2.7.7.4). Catalysed by 3'-phosphoadenosine 5'-phosphosulfate synthase: PAPSS1 (111547996), PAPSS2 (111551303).
L-Asparagine <=> L-Aspartate. ATP + L-Aspartate + L-Glutamine + H2O <=> AMP + Diphosphate + L-Asparagine + L-Glutamate (R00578, EC 6.3.5.4). Catalysed by asparagine synthase (glutamine-hydrolysing): ASNS (111551066).
N-Acetylornithine <=> L-Ornithine. N-Acetylornithine + H2O <=> Acetate + L-Ornithine (R00669, EC 3.5.1.14). Catalysed by aminoacylase: 111528789, 113219581, 113223178, 113223179.
(S)-Lactate <=> Pyruvate. (S)-Lactate + NAD+ <=> Pyruvate + NADH + H+ (R00703, EC 1.1.1.27). Catalysed by L-lactate dehydrogenase: 111524323, 111525097, LDHA (111534913), LDHB (111540640), LDHAL6B (111553705), LDHAL6A (111555090), LDHC (111555091).
Ethanol <=> Acetaldehyde. Ethanol + NADP+ <=> Acetaldehyde + NADPH + H+ (R00746, EC 1.1.1.2). Catalysed by alcohol dehydrogenase (NADP+): AKR1A1 (111548764).
Ethanol <=> Acetaldehyde. Ethanol + NAD+ <=> Acetaldehyde + NADH + H+ (R00754, EC 1.1.1.1). Catalysed by S-(hydroxymethyl)glutathione dehydrogenase / alcohol dehydrogenase: ADH5 (111525499); alcohol dehydrogenase 1/7: 111525512, 111534960, ADH7 (111547956), 111547998, 113223322, 113223323, 113223324; alcohol dehydrogenase 6: ADH6 (111525514).
5-Phosphoribosylamine <=> 5-Phospho-alpha-D-ribose 1-diphosphate. 5-Phosphoribosylamine + Diphosphate + L-Glutamate <=> L-Glutamine + 5-Phospho-alpha-D-ribose 1-diphosphate + H2O (R01072, EC 2.4.2.14). Catalysed by amidophosphoribosyltransferase: PPAT (111526495).
L-Leucine <=> 4-Methyl-2-oxopentanoate. L-Leucine + 2-Oxoglutarate <=> 4-Methyl-2-oxopentanoate + L-Glutamate (R01090, EC 2.6.1.42). Catalysed by branched-chain amino acid aminotransferase: 111537667, BCAT1, 111556090.
Butanoyl-CoA <=> Crotonoyl-CoA. Butanoyl-CoA + FAD <=> FADH2 + Crotonoyl-CoA (R01175, EC 1.3.3.6, 1.3.8.1, 1.3.8.7). Catalysed by acyl-CoA oxidase: ACOX3; butyryl-CoA dehydrogenase: ACADS (111537809); acyl-CoA dehydrogenase: ACADM (111540788); short-chain 2-methylacyl-CoA dehydrogenase: ACADSB (111550816).
alpha-D-Glucose <=> beta-D-Glucose (R01602, EC 5.1.3.3). Catalysed by aldose 1-epimerase: GALM (111545364).
beta-D-Glucose <=> beta-D-Glucose 6-phosphate. ATP + beta-D-Glucose <=> ADP + beta-D-Glucose 6-phosphate (R01600, EC 2.7.1.1, 2.7.1.2). Catalysed by hexokinase: HK3, HK2, HKDC1, HK1; glucokinase: GCK.
beta-D-Glucose <=> beta-D-Glucose 6-phosphate. beta-D-Glucose + ADP <=> beta-D-Glucose 6-phosphate + AMP (R09086, EC 2.7.1.147). Catalysed by ADP-dependent glucokinase: ADPGK (111526986).
alpha-D-Glucose <=> alpha-D-Glucose 6-phosphate. ATP + alpha-D-Glucose <=> ADP + alpha-D-Glucose 6-phosphate (R01786, EC 2.7.1.1, 2.7.1.2). Catalysed by hexokinase: HK3, HK2, HKDC1, HK1; glucokinase: GCK.
(S)-3-Hydroxybutanoyl-CoA <=> Acetoacetyl-CoA. (S)-3-Hydroxybutanoyl-CoA + NAD+ <=> Acetoacetyl-CoA + NADH + H+ (R01975, EC 1.1.1.35). Catalysed by 3-hydroxyacyl-CoA dehydrogenase: HADH (111547879); enoyl-CoA hydratase / 3-hydroxyacyl-CoA dehydrogenase / 3,2-trans-enoyl-CoA isomerase: EHHADH (111523217).
2-Hexaprenyl-3-methyl-5-hydroxy-6-methoxy-1,4-benzoquinone <=> Ubiquinone-6. 2-Hexaprenyl-3-methyl-5-hydroxy-6-methoxy-1,4-benzoquinone + S-Adenosyl-L-methionine <=> Ubiquinone-6 + S-Adenosyl-L-homocysteine (R02175, EC 2.1.1.64). Catalysed by polyprenyldihydroxybenzoate methyltransferase / 3-demethylubiquinol 3-O-methyltransferase: COQ3.
Bilirubin <=> Bilirubin beta-diglucuronide. 2 UDP-glucuronate + Bilirubin <=> 2 UDP + Bilirubin beta-diglucuronide (R02389, EC 2.4.1.17). Catalysed by glucuronosyltransferase: 111523766, 111528188, 111528189, 111529608, 111529609, UGT2A3 (111529611), UGT2B4 (111529612), 111529615, 111529733, 111535247, 111553768, 111555797, 111555799, 113223553, 113223554, 113223555, 116418968.
Bilirubin beta-diglucuronide <=> D-Urobilinogen. Bilirubin beta-diglucuronide + 2 H2O + 3 Reduced acceptor <=> D-Urobilinogen + 2 D-Glucuronate + 3 Acceptor (R04979, EC 3.2.1.31). Catalysed by beta-glucuronidase: 111530452, 113219513.
Bilirubin <=> Biliverdin. Bilirubin + NAD+ <=> Biliverdin + NADH + H+ (R02391, EC 1.3.1.24). Catalysed by biliverdin reductase: BLVRA (111552284); biliverdin reductase / flavin reductase: BLVRB (111553962).
Bilirubin <=> Biliverdin. Bilirubin + NADP+ <=> Biliverdin + NADPH + H+ (R02393, EC 1.3.1.24). Catalysed by biliverdin reductase: BLVRA; biliverdin reductase / flavin reductase: BLVRB.
Prunasin <=> Mandelonitrile. Prunasin + H2O <=> Mandelonitrile + D-Glucose (R02558, EC 3.2.1.21). Catalysed by beta-glucosidase: 111549850.
Long-chain acyl-CoA <=> Long-chain fatty acid. Long-chain acyl-CoA + H2O <=> Long-chain fatty acid + CoA (R09450, EC 3.1.2.2). Catalysed by acyl-coenzyme A thioesterase 1/2/4: 111520549, ACOT4 (111520556); acyl-coenzyme A thioesterase THEM4: THEM4 (111543666); acyl-coenzyme A thioesterase 7: 111534758, ACOT7 (111544611); acyl-coenzyme A thioesterase THEM5: THEM5 (111543664).
Long-chain acyl-CoA <=> Long-chain alcohol. Long-chain acyl-CoA + 2 NADPH + 2 H+ <=> Long-chain alcohol + 2 NADP+ + CoA (R10104, EC 1.2.1.84). Catalysed by alcohol-forming fatty acyl-CoA reductase: FAR2 (111540601), FAR1 (111555021).
Prunasin <=> Amygdalin. Prunasin + D-Glucose <=> Amygdalin + H2O (R02985, EC 3.2.1.21). Catalysed by beta-glucosidase: 111549850.
(S)-3-Hydroxybutanoyl-CoA <=> Crotonoyl-CoA. (S)-3-Hydroxybutanoyl-CoA <=> Crotonoyl-CoA + H2O (R03026, EC 4.2.1.17). Catalysed by enoyl-CoA hydratase: ECHS1 (111522077); enoyl-CoA hydratase / 3-hydroxyacyl-CoA dehydrogenase / 3,2-trans-enoyl-CoA isomerase: EHHADH; enoyl-CoA hydratase / long-chain 3-hydroxyacyl-CoA dehydrogenase: HADHA (111554430).
(S)-2-Methylbutanoyl-CoA <=> 2-Methylbut-2-enoyl-CoA. (S)-2-Methylbutanoyl-CoA + Acceptor <=> 2-Methylbut-2-enoyl-CoA + Reduced acceptor (R03172, EC 1.3.8.1, 1.3.8.5, 1.3.8.7). Catalysed by butyryl-CoA dehydrogenase: ACADS; acyl-CoA dehydrogenase: ACADM; short-chain 2-methylacyl-CoA dehydrogenase: ACADSB.
Links (S)-2-Methylbutanoyl-CoA and CoA. (S)-2-Methylbutanoyl-CoA + Enzyme N6-(dihydrolipoyl)lysine <=> CoA + [Dihydrolipoyllysine-residue (2-methylpropanoyl)transferase] S-(2-methylbutanoyl)dihydrolipoyllysine (R03174, EC 2.3.1.168). Catalysed by 2-oxoisovalerate dehydrogenase E2 component (dihydrolipoyl transacylase): DBT (111525749).
Lathosterol <=> 5alpha-Cholest-8-en-3beta-ol (R03353, EC 5.3.3.5). Catalysed by cholestenol Delta-isomerase: EBP.
Calcidiol <=> Vitamin D3. Calcidiol + [Oxidized NADPH---hemoprotein reductase] + H2O <=> Vitamin D3 + [Reduced NADPH---hemoprotein reductase] + Oxygen (R03611, EC 1.14.14.24). Catalysed by vitamin D 25-hydroxylase: CYP2R1 (111555069).
5-Phosphoribosylamine <=> 5'-Phosphoribosylglycinamide. ATP + 5-Phosphoribosylamine + Glycine <=> ADP + Orthophosphate + 5'-Phosphoribosylglycinamide (R04144, EC 6.3.4.13). Catalysed by phosphoribosylamine--glycine ligase / phosphoribosylglycinamide formyltransferase / phosphoribosylformylglycinamidine cyclo-ligase: GART (111525392).
5'-Phosphoribosylglycinamide <=> 5'-Phosphoribosyl-N-formylglycinamide. 10-Formyltetrahydrofolate + 5'-Phosphoribosylglycinamide <=> Tetrahydrofolate + 5'-Phosphoribosyl-N-formylglycinamide (R04325, EC 2.1.2.2). Catalysed by phosphoribosylamine--glycine ligase / phosphoribosylglycinamide formyltransferase / phosphoribosylformylglycinamidine cyclo-ligase: GART.
5'-Phosphoribosyl-N-formylglycinamide <=> 2-(Formamido)-N1-(5'-phosphoribosyl)acetamidine. ATP + 5'-Phosphoribosyl-N-formylglycinamide + L-Glutamine + H2O <=> ADP + Orthophosphate + 2-(Formamido)-N1-(5'-phosphoribosyl)acetamidine + L-Glutamate (R04463, EC 6.3.5.3). Catalysed by phosphoribosylformylglycinamidine synthase: PFAS (111527017).
2-(Formamido)-N1-(5'-phosphoribosyl)acetamidine <=> Aminoimidazole ribotide. ATP + 2-(Formamido)-N1-(5'-phosphoribosyl)acetamidine <=> ADP + Orthophosphate + Aminoimidazole ribotide (R04208, EC 6.3.3.1). Catalysed by phosphoribosylamine--glycine ligase / phosphoribosylglycinamide formyltransferase / phosphoribosylformylglycinamidine cyclo-ligase: GART.
1-(5-Phospho-D-ribosyl)-5-amino-4-imidazolecarboxylate <=> Aminoimidazole ribotide. 1-(5-Phospho-D-ribosyl)-5-amino-4-imidazolecarboxylate <=> Aminoimidazole ribotide + CO2 (R04209, EC 4.1.1.21). Catalysed by phosphoribosylaminoimidazole carboxylase / phosphoribosylaminoimidazole-succinocarboxamide synthase: PAICS (111526496).
1-(5-Phospho-D-ribosyl)-5-amino-4-imidazolecarboxylate <=> 1-(5'-Phosphoribosyl)-5-amino-4-(N-succinocarboxamide)-imidazole. ATP + 1-(5-Phospho-D-ribosyl)-5-amino-4-imidazolecarboxylate + L-Aspartate <=> ADP + Orthophosphate + 1-(5'-Phosphoribosyl)-5-amino-4-(N-succinocarboxamide)-imidazole (R04591, EC 6.3.2.6). Catalysed by phosphoribosylaminoimidazole carboxylase / phosphoribosylaminoimidazole-succinocarboxamide synthase: PAICS.
1-(5'-Phosphoribosyl)-5-amino-4-(N-succinocarboxamide)-imidazole <=> 1-(5'-Phosphoribosyl)-5-amino-4-imidazolecarboxamide. 1-(5'-Phosphoribosyl)-5-amino-4-(N-succinocarboxamide)-imidazole <=> Fumarate + 1-(5'-Phosphoribosyl)-5-amino-4-imidazolecarboxamide (R04559, EC 4.3.2.2). Catalysed by adenylosuccinate lyase: ADSL (111548980).
1-(5'-Phosphoribosyl)-5-amino-4-imidazolecarboxamide <=> 1-(5'-Phosphoribosyl)-5-formamido-4-imidazolecarboxamide. 10-Formyltetrahydrofolate + 1-(5'-Phosphoribosyl)-5-amino-4-imidazolecarboxamide <=> Tetrahydrofolate + 1-(5'-Phosphoribosyl)-5-formamido-4-imidazolecarboxamide (R04560, EC 2.1.2.3). Catalysed by phosphoribosylaminoimidazolecarboxamide formyltransferase / IMP cyclohydrolase: ATIC.
(2S,3S)-3-Hydroxy-2-methylbutanoyl-CoA <=> 2-Methylacetoacetyl-CoA. (2S,3S)-3-Hydroxy-2-methylbutanoyl-CoA + NAD+ <=> 2-Methylacetoacetyl-CoA + NADH + H+ (R04203, EC 1.1.1.178, 1.1.1.35). Catalysed by 3-hydroxyacyl-CoA dehydrogenase: HADH; enoyl-CoA hydratase / 3-hydroxyacyl-CoA dehydrogenase / 3,2-trans-enoyl-CoA isomerase: EHHADH; 3-hydroxyacyl-CoA dehydrogenase / 3-hydroxy-2-methylbutyryl-CoA dehydrogenase: HSD17B10 (111531744).
(2S,3S)-3-Hydroxy-2-methylbutanoyl-CoA <=> 2-Methylbut-2-enoyl-CoA. (2S,3S)-3-Hydroxy-2-methylbutanoyl-CoA <=> 2-Methylbut-2-enoyl-CoA + H2O (R04204, EC 4.2.1.17). Catalysed by enoyl-CoA hydratase: ECHS1; enoyl-CoA hydratase / 3-hydroxyacyl-CoA dehydrogenase / 3,2-trans-enoyl-CoA isomerase: EHHADH; enoyl-CoA hydratase / long-chain 3-hydroxyacyl-CoA dehydrogenase: HADHA.
Lathosterol <=> 7-Dehydrocholesterol. Lathosterol + 2 Ferrocytochrome b5 + Oxygen + 2 H+ <=> 7-Dehydrocholesterol + 2 Ferricytochrome b5 + 2 H2O (R07215, EC 1.14.19.20). Catalysed by Delta7-sterol 5-desaturase: SC5D.
1,7-Dimethylxanthine <=> Caffeine. Caffeine + NADPH + Oxygen + H+ <=> 1,7-Dimethylxanthine + NADP+ + Formaldehyde + H2O (R07939, EC 1.14.14.1). Catalysed by cytochrome P450 family 1 subfamily A2: CYP1A2 (111529709).
1,7-Dimethylxanthine <=> 5-Acetylamino-6-formylamino-3-methyluracil (R07940, EC 2.3.1.5). Catalysed by arylamine N-acetyltransferase: 111545658, NAT2 (111545783).
1,7-Dimethylxanthine <=> 1,7-Dimethyluric acid. 1,7-Dimethylxanthine + Oxygen + H2O <=> 1,7-Dimethyluric acid + Hydrogen peroxide (R07977, EC 1.17.3.2). Catalysed by xanthine dehydrogenase/oxidase: XDH (111546045).
alpha-D-Glucose <=> alpha-D-Glucose 6-phosphate. alpha-D-Glucose + ADP <=> alpha-D-Glucose 6-phosphate + AMP (R09085, EC 2.7.1.147). Catalysed by ADP-dependent glucokinase: ADPGK.
Very-long-chain (3R)-3-hydroxyacyl-CoA <=> Very-long-chain 3-oxoacyl-CoA. Very-long-chain (3R)-3-hydroxyacyl-CoA + NADP+ <=> Very-long-chain 3-oxoacyl-CoA + NADPH + H+ (R10826, EC 1.1.1.330). Catalysed by 17beta-estradiol 17-dehydrogenase / very-long-chain 3-oxoacyl-CoA reductase: HSD17B12 (111544940).
Very-long-chain (3R)-3-hydroxyacyl-CoA <=> Very-long-chain trans-2,3-dehydroacyl-CoA. Very-long-chain (3R)-3-hydroxyacyl-CoA <=> Very-long-chain trans-2,3-dehydroacyl-CoA + H2O (R10827, EC 4.2.1.134). Catalysed by very-long-chain (3R)-3-hydroxyacyl-CoA dehydratase: HACD4 (111526144), HACD2 (111544357), HACD3 (111548364), HACD1 (111550018).
Very-long-chain trans-2,3-dehydroacyl-CoA <=> Very-long-chain acyl-CoA. Very-long-chain acyl-CoA + NADP+ <=> Very-long-chain trans-2,3-dehydroacyl-CoA + NADPH + H+ (R10828, EC 1.3.1.93). Catalysed by very-long-chain enoyl-CoA reductase: 111546248, TECR (111554381).
UDP-glucose <=> D-Glucose 1-phosphate. UDP-glucose + H2O <=> UMP + D-Glucose 1-phosphate (R00287, EC 3.6.1.9). Catalysed by ectonucleotide pyrophosphatase/phosphodiesterase family member 1/3: ENPP3 (111554925), ENPP1 (111554927).
UDP-glucose <=> D-Glucose 1-phosphate. UTP + D-Glucose 1-phosphate <=> Diphosphate + UDP-glucose (R00289, EC 2.7.7.9). Catalysed by UTP--glucose-1-phosphate uridylyltransferase: UGP2 (111550543).
UDP-glucose <=> Amylose. UDP-glucose + Amylose <=> UDP + Amylose (R00292, EC 2.4.1.11). Catalysed by glycogen synthase: GYS1 (111520086), GYS2 (111540567); glycogenin: GYG2 (111531367), GYG1 (111544728).
D-Fructose <=> D-Fructose 6-phosphate. ATP + D-Fructose <=> ADP + D-Fructose 6-phosphate (R00760, EC 2.7.1.1). Catalysed by hexokinase: HK3, HK2, HKDC1, HK1.
Sucrose <=> D-Fructose. Sucrose + H2O <=> D-Fructose + D-Glucose (R00801, EC 3.2.1.10, 3.2.1.20, 3.2.1.48). Catalysed by sucrase-isomaltase: SI (111543532); maltase-glucoamylase: MGAM (111521513), MGAM2 (111521521); lysosomal alpha-glucosidase: GAA (111542334); neutral alpha-glucosidase C: 113219493.
(S)-3-Methyl-2-oxopentanoic acid + Enzyme N6-(lipoyl)lysine <=> [Dihydrolipoyllysine-residue (2-methylpropanoyl)transferase] S-(2-methylbutanoyl)dihydrolipoyllysine + CO2 (R04225, EC 1.2.4.4). Catalysed by 2-oxoisovalerate dehydrogenase E1 component subunit alpha: BCKDHA (111554133); 2-oxoisovalerate dehydrogenase E1 component subunit beta: BCKDHB (111549880).
Episterol + 2 Ferrocytochrome b5 + Oxygen + 2 H+ <=> 5,7,24(28)-Ergostatrienol + 2 Ferricytochrome b5 + 2 H2O (R07505). Catalysed by Delta7-sterol 5-desaturase: SC5D.
Enzyme N6-(dihydrolipoyl)lysine + NAD+ <=> Enzyme N6-(lipoyl)lysine + NADH + H+ (R07618, EC 1.8.1.4). Catalysed by dihydrolipoyl dehydrogenase: DLD.

Other genes on the map:
PDHX (111521861): dihydrolipoamide dehydrogenase-binding protein of pyruvate dehydrogenase complex [K13997]
BPNT2 (111524860): Golgi-resident adenosine 3',5'-bisphosphate 3'-phosphatase [K15759; EC 3.1.3.7]

Modules complete in this genome:
C10-C20 isoprenoid biosynthesis, non-plant eukaryotes (M00367)
C5 isoprenoid biosynthesis, mevalonate pathway (M00095)
Heme biosynthesis, animals and fungi, glycine => heme (M00868)
